Transport, lysosomal in Homo sapiens (part 1 of 2)
Subsystem of matlab (sysbiolux/ISB705MetabolicNetworkModeling), a genome-scale metabolic model of Homo sapiens. It holds 105 reactions and 26 genes.

1. 5-Glutamyl-10Fthf Transport, Lysosomal
   10-Formyltetrahydrofolate-[Glu](5) [cytosol] → 10-Formyltetrahydrofolate-[Glu](5) [lysosome]
   Evidence: PMID 11375437
   Note: carrier-mediated transport - but which and how is unknown IT

2. 6-Glutamyl-10Fthf Transport, Lysosomal
   10-Formyltetrahydrofolate-[Glu](6) [cytosol] → 10-Formyltetrahydrofolate-[Glu](6) [lysosome]
   Evidence: PMID 11375437
   Note: carrier-mediated transport - but which and how is unknown IT

3. 7-Glutamyl-10Fthf Transport, Lysosomal
   10-Formyltetrahydrofolate-[Glu](7) [cytosol] → 10-Formyltetrahydrofolate-[Glu](7) [lysosome]
   Evidence: PMID 11375437
   Note: carrier-mediated transport - but which and how is unknown IT

4. 10-Formyltetrahydrofolate Lysosomal Transport via Diffusion
   10-Formyltetrahydrofolate [cytosol] ⇌ 10-Formyltetrahydrofolate [lysosome]
   Evidence: PMID 11375437

5. 5-Glutamyl-Dhf Transport, Lysosomal
   Pentaglutamyl Folate (Dhf) [cytosol] → Pentaglutamyl Folate (Dhf) [lysosome]
   Evidence: PMID 11375437
   Note: carrier-mediated transport - but which and how is unknown IT

6. 5-Glutamyl-Thf Transport, Lysosomal
   Pentaglutamyl Folate (Thf) [cytosol] → Pentaglutamyl Folate (Thf) [lysosome]
   Evidence: PMID 11375437
   Note: carrier-mediated transport - but which and how is unknown IT

7. 6-Glutamyl-Dhf Transport, Lysosomal
   Hexaglutamyl Folate (Dhf) [cytosol] → Hexaglutamyl Folate (Dhf) [lysosome]
   Evidence: PMID 11375437
   Note: carrier-mediated transport - but which and how is unknown IT

8. 6-Glutamyl-Thf Transport, Lysosomal
   Hexaglutamyl Folate (Thf) [cytosol] → Hexaglutamyl Folate (Thf) [lysosome]
   Evidence: PMID 11375437
   Note: carrier-mediated transport - but which and how is unknown IT

9. 7-Glutamyl-Dhf Transport, Lysosomal
   Heptaglutamyl Folate (Dhf) [cytosol] → Heptaglutamyl Folate (Dhf) [lysosome]
   Evidence: PMID 11375437
   Note: carrier-mediated transport - but which and how is unknown IT

10. 7-Glutamyl-Thf Transport, Lysosomal
   Heptaglutamyl Folate (Thf) [cytosol] → Heptaglutamyl Folate (Thf) [lysosome]
   Evidence: PMID 11375437
   Note: carrier-mediated transport - but which and how is unknown IT

11. 4-Aminobutyrate Reversible Transport in via Proton Symport, Lysosomal
   H+ [lysosome] + 4-Aminobutanoate [lysosome] ⇌ H+ [cytosol] + 4-Aminobutanoate [cytosol]
   Genes: SLC36A1
   Evidence: PMID 11390972, 11959859

12. Acgagbside Hs Intracellular Transport
   Alpha-GalNac-Globoside [cytosol] ⇌ Alpha-GalNac-Globoside [lysosome]
   Evidence: PMID 15907394
   Note: unknown mechanism for transport - however must get to other intracellular compartments (e.g. lysosome for degradation) NJ

13. N-Acetyl-Galactosamine Lysosomal Efflux
   N-Acetyl-D-Galactosamine [lysosome] → N-Acetyl-D-Galactosamine [cytosol]
   Evidence: PMID 2784441, 3753439

14. N-Acetyl-Glucosamine Lysosomal Efflux
   N-Acetyl-D-Glucosamine [lysosome] → N-Acetyl-D-Glucosamine [cytosol]
   Evidence: PMID 2784441, 3753439

15. Acgbgbside Hs Intracellular Transport
   Beta-GalNac-Globoside [cytosol] ⇌ Beta-GalNac-Globoside [lysosome]
   Evidence: PMID 15907394
   Note: unknown mechanism for transport - however must get to other intracellular compartments (e.g. lysosome for degradation) NJ

16. N-Acetylneuraminate Transport into Lysososme
   H+ [cytosol] + N-Acetylneuraminate [cytosol] ⇌ H+ [lysosome] + N-Acetylneuraminate [lysosome]
   Genes: SLC17A5
   Evidence: PMID 10581036, 2768261, 2768266
   Note: H symport into lysososome. See PMID: 2768261 and PMID: 10581036 ( for human evidence). Sialic acid storage disorders (due to transporter mutations) require import and export e.g. PMID: 2768266 NJ

17. Adenosine Faciliated Transport from Lysosome
   Adenosine [lysosome] ⇌ Adenosine [cytosol]
   Genes: SLC29A3
   Evidence: PMID 12838422, 15701636, 2925670

18. V-Type ATPase, H+ Transporting, Lysosomal, EC 3.6.3.14
   H2O [cytosol] + ATP [cytosol] → ADP [cytosol] + Orthophosphate [cytosol] + H+ [lysosome]
   Genes: ((ATP6V0A4 and ATP6V0B and ATP6V0C and ATP6V0E1 and ATP6V0D2) or (ATP6V0A4 and ATP6V0B and ATP6V0C and ATP6V0E1 and ATP6V0D1) or (ATP6V0B and ATP6V0C and ATP6V0E1 and ATP6V0A1 and ATP6V0D2) or (ATP6V0B and ATP6V0C and ATP6V0E1 and ATP6V0A1 and ATP6V0D1) or (ATP6V0B and ATP6V0C and ATP6V0E1 and ATP6V0A4 and ATP6V0D2) or (ATP6V0B and ATP6V0C and ATP6V0E1 and TCIRG1 and ATP6V0D1) or (ATP6V0B and ATP6V0C and ATP6V0E1 and ATP6V0D2 and ATP6V0A4) or (ATP6V0B and ATP6V0C and ATP6V0E1 and ATP6V0D1 and ATP6V0A2) or (ATP6V0B and ATP6V0C and ATP6V0E1 and TCIRG1 and ATP6V0D2) or (ATP6V0B and ATP6V0C and ATP6V0E1 and ATP6V0A4 and ATP6V0D1) or (ATP6V0B and ATP6V0C and ATP6V0E1 and ATP6V0D2 and ATP6V0A2) or (ATP6V0B and ATP6V0C and ATP6V0E1 and ATP6V0D1 and ATP6V0A4) or (ATP6V0B and ATP6V0C and ATP6V0E1 and TCIRG1 and ATP6V0D2) or (ATP6V0B and ATP6V0C and ATP6V0E1 and TCIRG1 and ATP6V0D1)) and ((ATP6V1D and ATP6V1F and ATP6V1E1 and ATP6V1C2 and ATP6V1A and ATP6V1H and ATP6V1G1 and ATP6V1B2) or (ATP6V1D and ATP6V1F and ATP6V1G3 and ATP6V1C2 and ATP6V1B1 and ATP6V1E2 and ATP6V1H and ATP6V1A) or (ATP6V1D and ATP6V1H and ATP6V1F and ATP6V1G2 and ATP6V1E2 and ATP6V1A and ATP6V1B2 and ATP6V1C1) or (ATP6V1D and ATP6V1F and ATP6V1C2 and ATP6V1G2 and ATP6V1A and ATP6V1E2 and ATP6V1H and ATP6V1B2) or (ATP6V1D and ATP6V1F and ATP6V1G2 and ATP6V1H and ATP6V1E1 and ATP6V1C1 and ATP6V1A and ATP6V1B2) or (ATP6V1D and ATP6V1H and ATP6V1F and ATP6V1G2 and ATP6V1E1 and ATP6V1A and ATP6V1C1 and ATP6V1B2) or (ATP6V1D and ATP6V1H and ATP6V1F and ATP6V1G3 and ATP6V1E1 and ATP6V1B1 and ATP6V1A and ATP6V1C1) or (ATP6V1D and ATP6V1F and ATP6V1C2 and ATP6V1E2 and ATP6V1G3 and ATP6V1H and ATP6V1A and ATP6V1B2) or (ATP6V1D and ATP6V1F and ATP6V1G3 and ATP6V1E1 and ATP6V1B1 and ATP6V1A and ATP6V1H and ATP6V1C1) or (ATP6V1D and ATP6V1F and ATP6V1H and ATP6V1E1 and ATP6V1C2 and ATP6V1G2 and ATP6V1B1 and ATP6V1A) or (ATP6V1D and ATP6V1F and ATP6V1G2 and ATP6V1C1 and ATP6V1A and ATP6V1E2 and ATP6V1H and ATP6V1B2) or (ATP6V1D and ATP6V1H and ATP6V1F and ATP6V1A and ATP6V1E2 and ATP6V1G1 and ATP6V1C1 and ATP6V1B2) or (ATP6V1D and ATP6V1H and ATP6V1F and ATP6V1G2 and ATP6V1C2 and ATP6V1B1 and ATP6V1E2 and ATP6V1A) or (ATP6V1D and ATP6V1F and ATP6V1G2 and ATP6V1B1 and ATP6V1E1 and ATP6V1C1 and ATP6V1A and ATP6V1H) or (ATP6V1D and ATP6V1F and ATP6V1E2 and ATP6V1G3 and ATP6V1H and ATP6V1A and ATP6V1B2 and ATP6V1C1) or (ATP6V1D and ATP6V1H and ATP6V1F and ATP6V1G2 and ATP6V1E2 and ATP6V1C1 and ATP6V1A and ATP6V1B2) or (ATP6V1D and ATP6V1F and ATP6V1H and ATP6V1E1 and ATP6V1B1 and ATP6V1A and ATP6V1G3 and ATP6V1C1) or (ATP6V1D and ATP6V1H and ATP6V1F and ATP6V1G2 and ATP6V1E1 and ATP6V1C1 and ATP6V1B1 and ATP6V1A) or (ATP6V1D and ATP6V1F and ATP6V1E1 and ATP6V1A and ATP6V1H and ATP6V1G3 and ATP6V1C1 and ATP6V1B2) or (ATP6V1D and ATP6V1H and ATP6V1F and ATP6V1G2 and ATP6V1B1 and ATP6V1E2 and ATP6V1C1 and ATP6V1A) or (ATP6V1D and ATP6V1F and ATP6V1G2 and ATP6V1E2 and ATP6V1H and ATP6V1A and ATP6V1B2 and ATP6V1C1) or (ATP6V1D and ATP6V1H and ATP6V1F and ATP6V1B1 and ATP6V1A and ATP6V1E2 and ATP6V1G1 and ATP6V1C1) or (ATP6V1D and ATP6V1H and ATP6V1F and ATP6V1G2 and ATP6V1B1 and ATP6V1E2 and ATP6V1C1 and ATP6V1A) or (ATP6V1D and ATP6V1F and ATP6V1G3 and ATP6V1C2 and ATP6V1B1 and ATP6V1A and ATP6V1E2 and ATP6V1H) or (ATP6V1D and ATP6V1F and ATP6V1C2 and ATP6V1B1 and ATP6V1E2 and ATP6V1G3 and ATP6V1H and ATP6V1A) or (ATP6V1D and ATP6V1F and ATP6V1G2 and ATP6V1B1 and ATP6V1H and ATP6V1E1 and ATP6V1A and ATP6V1C1) or (ATP6V1D and ATP6V1H and ATP6V1F and ATP6V1G3 and ATP6V1E1 and ATP6V1C1 and ATP6V1A and ATP6V1B2) or (ATP6V1D and ATP6V1H and ATP6V1F and ATP6V1G3 and ATP6V1E2 and ATP6V1A and ATP6V1B2 and ATP6V1C1) or (ATP6V1D and ATP6V1F and ATP6V1G3 and ATP6V1E1 and ATP6V1A and ATP6V1H and ATP6V1C1 and ATP6V1B2) or (ATP6V1D and ATP6V1H and ATP6V1F and ATP6V1B1 and ATP6V1E2 and ATP6V1G3 and ATP6V1C1 and ATP6V1A) or (ATP6V1D and ATP6V1F and ATP6V1E2 and ATP6V1G3 and ATP6V1H and ATP6V1C1 and ATP6V1A and ATP6V1B2) or (ATP6V1D and ATP6V1F and ATP6V1C2 and ATP6V1G2 and ATP6V1B1 and ATP6V1E2 and ATP6V1H and ATP6V1A) or (ATP6V1D and ATP6V1H and ATP6V1F and ATP6V1G3 and ATP6V1E1 and ATP6V1C2 and ATP6V1A and ATP6V1B2) or (ATP6V1D and ATP6V1H and ATP6V1F and ATP6V1C2 and ATP6V1A and ATP6V1E2 and ATP6V1G1 and ATP6V1B2) or (ATP6V1D and ATP6V1F and ATP6V1C1 and ATP6V1G2 and ATP6V1A and ATP6V1E2 and ATP6V1H and ATP6V1B2) or (ATP6V1D and ATP6V1F and ATP6V1G3 and ATP6V1B1 and ATP6V1E2 and ATP6V1H and ATP6V1C1 and ATP6V1A) or (ATP6V1D and ATP6V1H and ATP6V1F and ATP6V1E1 and ATP6V1G2 and ATP6V1B1 and ATP6V1A and ATP6V1C1) or (ATP6V1D and ATP6V1F and ATP6V1H and ATP6V1G3 and ATP6V1E1 and ATP6V1C2 and ATP6V1A and ATP6V1B2) or (ATP6V1D and ATP6V1H and ATP6V1F and ATP6V1E1 and ATP6V1C1 and ATP6V1A and ATP6V1G3 and ATP6V1B2) or (ATP6V1D and ATP6V1H and ATP6V1F and ATP6V1G2 and ATP6V1E2 and ATP6V1C1 and ATP6V1A and ATP6V1B2) or (ATP6V1D and ATP6V1F and ATP6V1G2 and ATP6V1H and ATP6V1E1 and ATP6V1A and ATP6V1B2 and ATP6V1C1) or (ATP6V1D and ATP6V1F and ATP6V1G2 and ATP6V1E1 and ATP6V1C1 and ATP6V1A and ATP6V1H and ATP6V1B2) or (ATP6V1D and ATP6V1F and ATP6V1G2 and ATP6V1E2 and ATP6V1H and ATP6V1A and ATP6V1B2 and ATP6V1C1) or (ATP6V1D and ATP6V1F and ATP6V1G3 and ATP6V1E1 and ATP6V1C1 and ATP6V1A and ATP6V1H and ATP6V1B2) or (ATP6V1D and ATP6V1F and ATP6V1G3 and ATP6V1E2 and ATP6V1H and ATP6V1C1 and ATP6V1A and ATP6V1B2) or (ATP6V1D and ATP6V1F and ATP6V1E1 and ATP6V1C1 and ATP6V1A and ATP6V1H and ATP6V1G1 and ATP6V1B2) or (ATP6V1D and ATP6V1F and ATP6V1G2 and ATP6V1B1 and ATP6V1H and ATP6V1E1 and ATP6V1C1 and ATP6V1A) or (ATP6V1D and ATP6V1F and ATP6V1E1 and ATP6V1C2 and ATP6V1A and ATP6V1H and ATP6V1G3 and ATP6V1B2) or (ATP6V1D and ATP6V1H and ATP6V1F and ATP6V1E1 and ATP6V1C2 and ATP6V1A and ATP6V1G1 and ATP6V1B2) or (ATP6V1D and ATP6V1F and ATP6V1G3 and ATP6V1B1 and ATP6V1E2 and ATP6V1H and ATP6V1A and ATP6V1C1) or (ATP6V1D and ATP6V1F and ATP6V1H and ATP6V1G3 and ATP6V1E1 and ATP6V1B1 and ATP6V1A and ATP6V1C1) or (ATP6V1D and ATP6V1F and ATP6V1H and ATP6V1E1 and ATP6V1A and ATP6V1G3 and ATP6V1C1 and ATP6V1B2) or (ATP6V1D and ATP6V1F and ATP6V1A and ATP6V1E2 and ATP6V1H and ATP6V1G1 and ATP6V1C1 and ATP6V1B2) or (ATP6V1D and ATP6V1F and ATP6V1G2 and ATP6V1B1 and ATP6V1E2 and ATP6V1H and ATP6V1C1 and ATP6V1A) or (ATP6V1D and ATP6V1F and ATP6V1H and ATP6V1G3 and ATP6V1E1 and ATP6V1C1 and ATP6V1B1 and ATP6V1A) or (ATP6V1D and ATP6V1H and ATP6V1F and ATP6V1E1 and ATP6V1C2 and ATP6V1G2 and ATP6V1A and ATP6V1B2) or (ATP6V1D and ATP6V1F and ATP6V1G2 and ATP6V1B1 and ATP6V1H and ATP6V1E1 and ATP6V1A and ATP6V1C1) or (ATP6V1D and ATP6V1F and ATP6V1C2 and ATP6V1A and ATP6V1E2 and ATP6V1H and ATP6V1G1 and ATP6V1B2) or (ATP6V1D and ATP6V1H and ATP6V1F and ATP6V1E1 and ATP6V1C1 and ATP6V1A and ATP6V1G1 and ATP6V1B2) or (ATP6V1D and ATP6V1H and ATP6V1F and ATP6V1B1 and ATP6V1G3 and ATP6V1E1 and ATP6V1C1 and ATP6V1A) or (ATP6V1D and ATP6V1H and ATP6V1F and ATP6V1C1 and ATP6V1B1 and ATP6V1A and ATP6V1E2 and ATP6V1G1) or (ATP6V1D and ATP6V1F and ATP6V1E1 and ATP6V1C2 and ATP6V1B1 and ATP6V1A and ATP6V1H and ATP6V1G3) or (ATP6V1D and ATP6V1H and ATP6V1F and ATP6V1G2 and ATP6V1B1 and ATP6V1E2 and ATP6V1A and ATP6V1C1) or (ATP6V1D and ATP6V1H and ATP6V1F and ATP6V1C2 and ATP6V1B1 and ATP6V1A and ATP6V1E2 and ATP6V1G1) or (ATP6V1D and ATP6V1F and ATP6V1H and ATP6V1E1 and ATP6V1C2 and ATP6V1A and ATP6V1G3 and ATP6V1B2) or (ATP6V1D and ATP6V1F and ATP6V1C2 and ATP6V1A and ATP6V1E2 and ATP6V1H and ATP6V1G3 and ATP6V1B2) or (ATP6V1D and ATP6V1F and ATP6V1G2 and ATP6V1H and ATP6V1E1 and ATP6V1A and ATP6V1B2 and ATP6V1C1) or (ATP6V1D and ATP6V1F and ATP6V1G2 and ATP6V1H and ATP6V1E1 and ATP6V1C2 and ATP6V1A and ATP6V1B2) or (ATP6V1D and ATP6V1F and ATP6V1G3 and ATP6V1C2 and ATP6V1A and ATP6V1E2 and ATP6V1H and ATP6V1B2) or (ATP6V1D and ATP6V1F and ATP6V1E1 and ATP6V1C1 and ATP6V1A and ATP6V1H and ATP6V1G3 and ATP6V1B2) or (ATP6V1D and ATP6V1H and ATP6V1F and ATP6V1G3 and ATP6V1B1 and ATP6V1E2 and ATP6V1C1 and ATP6V1A) or (ATP6V1D and ATP6V1F and ATP6V1H and ATP6V1C2 and ATP6V1B1 and ATP6V1A and ATP6V1E2 and ATP6V1G1) or (ATP6V1D and ATP6V1H and ATP6V1F and ATP6V1E2 and ATP6V1G3 and ATP6V1A and ATP6V1B2 and ATP6V1C1) or (ATP6V1D and ATP6V1H and ATP6V1F and ATP6V1C2 and ATP6V1E2 and ATP6V1G3 and ATP6V1A and ATP6V1B2) or (ATP6V1D and ATP6V1F and ATP6V1B1 and ATP6V1G1 and ATP6V1H and ATP6V1E1 and ATP6V1C1 and ATP6V1A) or (ATP6V1D and ATP6V1H and ATP6V1F and ATP6V1E1 and ATP6V1C1 and ATP6V1B1 and ATP6V1A and ATP6V1G1) or (ATP6V1D and ATP6V1F and ATP6V1G2 and ATP6V1B1 and ATP6V1A and ATP6V1E2 and ATP6V1H and ATP6V1C1) or (ATP6V1D and ATP6V1F and ATP6V1H and ATP6V1G3 and ATP6V1E1 and ATP6V1C2 and ATP6V1B1 and ATP6V1A) or (ATP6V1D and ATP6V1F and ATP6V1B1 and ATP6V1G1 and ATP6V1H and ATP6V1E1 and ATP6V1A and ATP6V1C1) or (ATP6V1D and ATP6V1F and ATP6V1G1 and ATP6V1H and ATP6V1E1 and ATP6V1A and ATP6V1B2 and ATP6V1C1) or (ATP6V1D and ATP6V1F and ATP6V1E1 and ATP6V1C2 and ATP6V1B1 and ATP6V1A and ATP6V1H and ATP6V1G1) or (ATP6V1D and ATP6V1H and ATP6V1F and ATP6V1G2 and ATP6V1C2 and ATP6V1E2 and ATP6V1A and ATP6V1B2) or (ATP6V1D and ATP6V1F and ATP6V1E1 and ATP6V1C2 and ATP6V1G2 and ATP6V1B1 and ATP6V1A and ATP6V1H) or (ATP6V1D and ATP6V1F and ATP6V1B1 and ATP6V1E2 and ATP6V1G3 and ATP6V1H and ATP6V1A and ATP6V1C1) or (ATP6V1D and ATP6V1F and ATP6V1B1 and ATP6V1G3 and ATP6V1E1 and ATP6V1C1 and ATP6V1A and ATP6V1H) or (ATP6V1D and ATP6V1H and ATP6V1F and ATP6V1G3 and ATP6V1C2 and ATP6V1B1 and ATP6V1E2 and ATP6V1A) or (ATP6V1D and ATP6V1H and ATP6V1F and ATP6V1E1 and ATP6V1B1 and ATP6V1A and ATP6V1G3 and ATP6V1C1) or (ATP6V1D and ATP6V1H and ATP6V1F and ATP6V1G3 and ATP6V1E2 and ATP6V1C1 and ATP6V1A and ATP6V1B2) or (ATP6V1D and ATP6V1F and ATP6V1E1 and ATP6V1B1 and ATP6V1A and ATP6V1H and ATP6V1G1 and ATP6V1C1) or (ATP6V1D and ATP6V1F and ATP6V1G2 and ATP6V1C2 and ATP6V1B1 and ATP6V1E2 and ATP6V1H and ATP6V1A) or (ATP6V1D and ATP6V1F and ATP6V1H and ATP6V1E1 and ATP6V1C1 and ATP6V1A and ATP6V1G3 and ATP6V1B2) or (ATP6V1D and ATP6V1F and ATP6V1C2 and ATP6V1G2 and ATP6V1E2 and ATP6V1H and ATP6V1A and ATP6V1B2) or (ATP6V1D and ATP6V1F and ATP6V1G2 and ATP6V1B1 and ATP6V1E2 and ATP6V1H and ATP6V1A and ATP6V1C1) or (ATP6V1D and ATP6V1H and ATP6V1F and ATP6V1E1 and ATP6V1A and ATP6V1G1 and ATP6V1C1 and ATP6V1B2) or (ATP6V1D and ATP6V1F and ATP6V1G2 and ATP6V1B1 and ATP6V1A and ATP6V1E2 and ATP6V1H and ATP6V1C1) or (ATP6V1D and ATP6V1F and ATP6V1G2 and ATP6V1B1 and ATP6V1H and ATP6V1E1 and ATP6V1C1 and ATP6V1A) or (ATP6V1D and ATP6V1H and ATP6V1F and ATP6V1G2 and ATP6V1E1 and ATP6V1C1 and ATP6V1A and ATP6V1B2) or (ATP6V1D and ATP6V1F and ATP6V1G2 and ATP6V1H and ATP6V1E1 and ATP6V1C1 and ATP6V1A and ATP6V1B2) or (ATP6V1D and ATP6V1F and ATP6V1G3 and ATP6V1C1 and ATP6V1A and ATP6V1E2 and ATP6V1H and ATP6V1B2) or (ATP6V1D and ATP6V1H and ATP6V1F and ATP6V1G3 and ATP6V1E1 and ATP6V1A and ATP6V1C1 and ATP6V1B2) or (ATP6V1D and ATP6V1F and ATP6V1G2 and ATP6V1C2 and ATP6V1A and ATP6V1E2 and ATP6V1H and ATP6V1B2) or (ATP6V1D and ATP6V1F and ATP6V1G3 and ATP6V1E2 and ATP6V1H and ATP6V1A and ATP6V1B2 and ATP6V1C1) or (ATP6V1D and ATP6V1F and ATP6V1G2 and ATP6V1E1 and ATP6V1A and ATP6V1H and ATP6V1B2 and ATP6V1C1) or (ATP6V1D and ATP6V1F and ATP6V1G2 and ATP6V1B1 and ATP6V1E1 and ATP6V1A and ATP6V1H and ATP6V1C1) or (ATP6V1D and ATP6V1F and ATP6V1H and ATP6V1C2 and ATP6V1A and ATP6V1E2 and ATP6V1G1 and ATP6V1B2) or (ATP6V1D and ATP6V1F and ATP6V1G3 and ATP6V1C1 and ATP6V1B1 and ATP6V1A and ATP6V1E2 and ATP6V1H) or (ATP6V1D and ATP6V1H and ATP6V1F and ATP6V1G2 and ATP6V1B1 and ATP6V1E2 and ATP6V1A and ATP6V1C1) or (ATP6V1D and ATP6V1F and ATP6V1G3 and ATP6V1A and ATP6V1E2 and ATP6V1H and ATP6V1C1 and ATP6V1B2) or (ATP6V1D and ATP6V1F and ATP6V1G3 and ATP6V1E1 and ATP6V1C1 and ATP6V1B1 and ATP6V1A and ATP6V1H) or (ATP6V1D and ATP6V1H and ATP6V1F and ATP6V1G3 and ATP6V1E1 and ATP6V1C2 and ATP6V1B1 and ATP6V1A) or (ATP6V1D and ATP6V1F and ATP6V1H and ATP6V1G3 and ATP6V1E1 and ATP6V1A and ATP6V1C1 and ATP6V1B2) or (ATP6V1D and ATP6V1H and ATP6V1F and ATP6V1G2 and ATP6V1E2 and ATP6V1A and ATP6V1B2 and ATP6V1C1) or (ATP6V1D and ATP6V1F and ATP6V1H and ATP6V1B1 and ATP6V1A and ATP6V1E2 and ATP6V1G1 and ATP6V1C1) or (ATP6V1D and ATP6V1F and ATP6V1H and ATP6V1G3 and ATP6V1E1 and ATP6V1C1 and ATP6V1A and ATP6V1B2) or (ATP6V1D and ATP6V1F and ATP6V1E1 and ATP6V1C2 and ATP6V1G2 and ATP6V1A and ATP6V1H and ATP6V1B2) or (ATP6V1D and ATP6V1F and ATP6V1C1 and ATP6V1G2 and ATP6V1B1 and ATP6V1A and ATP6V1E2 and ATP6V1H) or (ATP6V1D and ATP6V1H and ATP6V1F and ATP6V1G3 and ATP6V1C2 and ATP6V1E2 and ATP6V1A and ATP6V1B2) or (ATP6V1D and ATP6V1F and ATP6V1H and ATP6V1E1 and ATP6V1C2 and ATP6V1B1 and ATP6V1A and ATP6V1G3) or (ATP6V1D and ATP6V1H and ATP6V1F and ATP6V1E1 and ATP6V1C2 and ATP6V1B1 and ATP6V1A and ATP6V1G1) or (ATP6V1D and ATP6V1F and ATP6V1C1 and ATP6V1A and ATP6V1E2 and ATP6V1H and ATP6V1G3 and ATP6V1B2) or (ATP6V1D and ATP6V1F and ATP6V1E1 and ATP6V1A and ATP6V1H and ATP6V1G1 and ATP6V1C1 and ATP6V1B2) or (ATP6V1D and ATP6V1H and ATP6V1F and ATP6V1G2 and ATP6V1E1 and ATP6V1B1 and ATP6V1A and ATP6V1C1) or (ATP6V1D and ATP6V1F and ATP6V1G2 and ATP6V1H and ATP6V1E1 and ATP6V1C2 and ATP6V1B1 and ATP6V1A) or (ATP6V1D and ATP6V1F and ATP6V1C1 and ATP6V1A and ATP6V1E2 and ATP6V1H and ATP6V1G1 and ATP6V1B2) or (ATP6V1D and ATP6V1F and ATP6V1B1 and ATP6V1A and ATP6V1E2 and ATP6V1H and ATP6V1G1 and ATP6V1C1) or (ATP6V1D and ATP6V1F and ATP6V1G2 and ATP6V1E2 and ATP6V1H and ATP6V1C1 and ATP6V1A and ATP6V1B2) or (ATP6V1D and ATP6V1H and ATP6V1F and ATP6V1E1 and ATP6V1C2 and ATP6V1G2 and ATP6V1B1 and ATP6V1A) or (ATP6V1D and ATP6V1H and ATP6V1F and ATP6V1E2 and ATP6V1G3 and ATP6V1C1 and ATP6V1A and ATP6V1B2) or (ATP6V1D and ATP6V1F and ATP6V1E1 and ATP6V1B1 and ATP6V1A and ATP6V1H and ATP6V1G3 and ATP6V1C1) or (ATP6V1D and ATP6V1H and ATP6V1F and ATP6V1C1 and ATP6V1A and ATP6V1E2 and ATP6V1G1 and ATP6V1B2) or (ATP6V1D and ATP6V1F and ATP6V1G2 and ATP6V1E1 and ATP6V1C1 and ATP6V1A and ATP6V1H and ATP6V1B2) or (ATP6V1D and ATP6V1F and ATP6V1G1 and ATP6V1H and ATP6V1E1 and ATP6V1C1 and ATP6V1A and ATP6V1B2) or (ATP6V1D and ATP6V1H and ATP6V1F and ATP6V1E1 and ATP6V1C1 and ATP6V1G2 and ATP6V1B1 and ATP6V1A) or (ATP6V1D and ATP6V1F and ATP6V1G3 and ATP6V1B1 and ATP6V1A and ATP6V1E2 and ATP6V1H and ATP6V1C1) or (ATP6V1D and ATP6V1F and ATP6V1G3 and ATP6V1E1 and ATP6V1C2 and ATP6V1A and ATP6V1H and ATP6V1B2) or (ATP6V1D and ATP6V1F and ATP6V1G2 and ATP6V1A and ATP6V1E2 and ATP6V1H and ATP6V1C1 and ATP6V1B2) or (ATP6V1D and ATP6V1F and ATP6V1G2 and ATP6V1C2 and ATP6V1E2 and ATP6V1H and ATP6V1A and ATP6V1B2) or (ATP6V1D and ATP6V1F and ATP6V1H and ATP6V1C1 and ATP6V1B1 and ATP6V1A and ATP6V1E2 and ATP6V1G1) or (ATP6V1D and ATP6V1H and ATP6V1F and ATP6V1E1 and ATP6V1C2 and ATP6V1A and ATP6V1G3 and ATP6V1B2) or (ATP6V1D and ATP6V1H and ATP6V1F and ATP6V1C2 and ATP6V1G2 and ATP6V1B1 and ATP6V1E2 and ATP6V1A) or (ATP6V1D and ATP6V1F and ATP6V1G2 and ATP6V1E1 and ATP6V1A and ATP6V1H and ATP6V1B2 and ATP6V1C1) or (ATP6V1D and ATP6V1F and ATP6V1G2 and ATP6V1C2 and ATP6V1B1 and ATP6V1A and ATP6V1E2 and ATP6V1H) or (ATP6V1D and ATP6V1F and ATP6V1H and ATP6V1E1 and ATP6V1C2 and ATP6V1A and ATP6V1G1 and ATP6V1B2) or (ATP6V1D and ATP6V1F and ATP6V1C2 and ATP6V1G2 and ATP6V1B1 and ATP6V1A and ATP6V1E2 and ATP6V1H) or (ATP6V1D and ATP6V1H and ATP6V1F and ATP6V1C2 and ATP6V1G2 and ATP6V1E2 and ATP6V1A and ATP6V1B2) or (ATP6V1D and ATP6V1F and ATP6V1B1 and ATP6V1E2 and ATP6V1G3 and ATP6V1H and ATP6V1C1 and ATP6V1A) or (ATP6V1D and ATP6V1F and ATP6V1H and ATP6V1E1 and ATP6V1C2 and ATP6V1G2 and ATP6V1A and ATP6V1B2) or (ATP6V1D and ATP6V1F and ATP6V1G2 and ATP6V1E1 and ATP6V1C2 and ATP6V1B1 and ATP6V1A and ATP6V1H) or (ATP6V1D and ATP6V1H and ATP6V1F and ATP6V1E1 and ATP6V1C1 and ATP6V1G2 and ATP6V1A and ATP6V1B2) or (ATP6V1D and ATP6V1F and ATP6V1H and ATP6V1A and ATP6V1E2 and ATP6V1G1 and ATP6V1C1 and ATP6V1B2) or (ATP6V1D and ATP6V1F and ATP6V1G2 and ATP6V1E2 and ATP6V1H and ATP6V1C1 and ATP6V1A and ATP6V1B2) or (ATP6V1D and ATP6V1F and ATP6V1G2 and ATP6V1B1 and ATP6V1E2 and ATP6V1H and ATP6V1A and ATP6V1C1) or (ATP6V1D and ATP6V1F and ATP6V1G2 and ATP6V1B1 and ATP6V1E2 and ATP6V1H and ATP6V1C1 and ATP6V1A) or (ATP6V1D and ATP6V1F and ATP6V1C1 and ATP6V1B1 and ATP6V1A and ATP6V1E2 and ATP6V1H and ATP6V1G3) or (ATP6V1D and ATP6V1F and ATP6V1G2 and ATP6V1E1 and ATP6V1C2 and ATP6V1A and ATP6V1H and ATP6V1B2) or (ATP6V1D and ATP6V1F and ATP6V1H and ATP6V1C1 and ATP6V1A and ATP6V1E2 and ATP6V1G1 and ATP6V1B2) or (ATP6V1D and ATP6V1F and ATP6V1G3 and ATP6V1C2 and ATP6V1E2 and ATP6V1H and ATP6V1A and ATP6V1B2) or (ATP6V1D and ATP6V1F and ATP6V1C1 and ATP6V1B1 and ATP6V1A and ATP6V1E2 and ATP6V1H and ATP6V1G1) or (ATP6V1D and ATP6V1F and ATP6V1E1 and ATP6V1C1 and ATP6V1B1 and ATP6V1A and ATP6V1H and ATP6V1G1) or (ATP6V1D and ATP6V1H and ATP6V1F and ATP6V1G2 and ATP6V1E1 and ATP6V1C2 and ATP6V1B1 and ATP6V1A) or (ATP6V1D and ATP6V1F and ATP6V1C2 and ATP6V1B1 and ATP6V1A and ATP6V1E2 and ATP6V1H and ATP6V1G1) or (ATP6V1D and ATP6V1F and ATP6V1G3 and ATP6V1E1 and ATP6V1C2 and ATP6V1B1 and ATP6V1A and ATP6V1H) or (ATP6V1D and ATP6V1F and ATP6V1G2 and ATP6V1B1 and ATP6V1E1 and ATP6V1A and ATP6V1H and ATP6V1C1) or (ATP6V1D and ATP6V1H and ATP6V1F and ATP6V1E1 and ATP6V1G2 and ATP6V1A and ATP6V1C1 and ATP6V1B2) or (ATP6V1D and ATP6V1H and ATP6V1F and ATP6V1B1 and ATP6V1E2 and ATP6V1G3 and ATP6V1A and ATP6V1C1) or (ATP6V1D and ATP6V1F and ATP6V1G2 and ATP6V1A and ATP6V1E2 and ATP6V1H and ATP6V1C1 and ATP6V1B2) or (ATP6V1D and ATP6V1H and ATP6V1F and ATP6V1C2 and ATP6V1B1 and ATP6V1E2 and ATP6V1G3 and ATP6V1A) or (ATP6V1D and ATP6V1H and ATP6V1F and ATP6V1G3 and ATP6V1B1 and ATP6V1E2 and ATP6V1A and ATP6V1C1) or (ATP6V1D and ATP6V1F and ATP6V1A and ATP6V1E2 and ATP6V1H and ATP6V1G3 and ATP6V1C1 and ATP6V1B2) or (ATP6V1D and ATP6V1F and ATP6V1G2 and ATP6V1C1 and ATP6V1B1 and ATP6V1A and ATP6V1E2 and ATP6V1H) or (ATP6V1D and ATP6V1H and ATP6V1F and ATP6V1E1 and ATP6V1C2 and ATP6V1B1 and ATP6V1A and ATP6V1G3) or (ATP6V1D and ATP6V1H and ATP6V1F and ATP6V1E1 and ATP6V1B1 and ATP6V1A and ATP6V1G1 and ATP6V1C1) or (ATP6V1D and ATP6V1H and ATP6V1F and ATP6V1E1 and ATP6V1A and ATP6V1G3 and ATP6V1C1 and ATP6V1B2) or (ATP6V1D and ATP6V1F and ATP6V1H and ATP6V1E1 and ATP6V1C2 and ATP6V1B1 and ATP6V1A and ATP6V1G1) or (ATP6V1D and ATP6V1F and ATP6V1B1 and ATP6V1A and ATP6V1E2 and ATP6V1H and ATP6V1G3 and ATP6V1C1) or (ATP6V1D and ATP6V1F and ATP6V1C2 and ATP6V1B1 and ATP6V1A and ATP6V1E2 and ATP6V1H and ATP6V1G3) or (ATP6V1D and ATP6V1H and ATP6V1F and ATP6V1G3 and ATP6V1E1 and ATP6V1C1 and ATP6V1B1 and ATP6V1A) or (ATP6V1D and ATP6V1F and ATP6V1G2 and ATP6V1B1 and ATP6V1E1 and ATP6V1C1 and ATP6V1A and ATP6V1H) or (ATP6V1D and ATP6V1H and ATP6V1F and ATP6V1G2 and ATP6V1E1 and ATP6V1C2 and ATP6V1A and ATP6V1B2) or (ATP6V1D and ATP6V1F and ATP6V1B1 and ATP6V1G3 and ATP6V1H and ATP6V1E1 and ATP6V1C1 and ATP6V1A))
   Evidence: PMID 10224039, 12628346